Cardiolipin Biosynthesis CL(14:0/17:0/i-22:0/i-22:0) (SMP0200508)

Organism: Homo sapiens
Category: Metabolite Pathway / Metabolic

Reactions among these elements:
1. Dihydroxyacetone phosphate + NADH => Glycerol 3-phosphate + NAD; catalysed by Glycerol-3-phosphate dehydrogenase [NAD(+)], cytoplasmic (GPD1)
2. Tetradecanoyl-CoA  + Glycerol 3-phosphate => Coenzyme A + LysoPA(14:0/0:0); catalysed by Glycerol-3-phosphate acyltransferase (GPAM), glycerol-3-phosphate acyltransferase

Proteins:
Glycerol-3-phosphate dehydrogenase [NAD(+)], cytoplasmic (GPD1, P21695); 1-Acyl-sn-glycerol-3-phosphate acyltransferase epsilon (AGPAT5, Q9NUQ2); Phosphatidate cytidylyltransferase 2 (CDS2, O95674); CDP-diacylglycerol--glycerol-3-phosphate 3-phosphatidyltransferase, mitochondrial (PGS1, Q32NB8); Phosphatidylglycerophosphatase and protein-tyrosine phosphatase 1 (PTPMT1, Q8WUK0); Cardiolipin synthase (CRLS1, Q9UJA2); Glycerol-3-phosphate acyltransferase

Genes in the diagram:
GPAM

Metabolites:
CDP-DG(i-22:0/i-22:0); Coenzyme A; Cytidine monophosphate; Cytidine triphosphate; Dihydroxyacetone phosphate; Glycerol 3-phosphate; Heptadecanoyl-CoA; Hydrogen Ion; LysoPA(14:0/0:0); NAD; NADH; PG(16:0/16:0); PGP(14:0/17:0); Phosphate; Pyrophosphate; Tetradecanoyl-CoA ; Water

Summary:
Cardiolipin (CL) is an important component of the inner mitochondrial membrane where it constitutes about 20% of the total lipid composition. It is essential for the optimal function of numerous enzymes that are involved in mitochondrial energy metabolism (Wikipedia). Cardiolipin biosynthesis occurs mainly in the mitochondria, but there also exists an alternative synthesis route for CDP-diacylglycerol that takes place in the endoplasmic reticulum. This second route may supplement this pathway. All membrane-localized enzymes are coloured dark green in the image. First, dihydroxyacetone phosphate (or glycerone phosphate) from glycolysis is used by the cytosolic enzyme glycerol-3-phosphate dehydrogenase [NAD(+)] to synthesize sn-glycerol 3-phosphate. Second, the mitochondrial outer membrane enzyme glycerol-3-phosphate acyltransferase esterifies an acyl-group to the sn-1 position of sn-glycerol 3-phosphate to form 1-acyl-sn-glycerol 3-phosphate (lysophosphatidic acid or LPA). Third, the enzyme 1-acyl-sn-glycerol-3-phosphate acyltransferase converts LPA into phosphatidic acid (PA or 1,2-diacyl-sn-glycerol 3-phosphate) by esterifying an acyl-group to the sn-2 position of the glycerol backbone. PA is then transferred to the inner mitochondrial membrane to continue cardiolipin synthesis. Fourth, magnesium-dependent phosphatidate cytidylyltransferase catalyzes the conversion of PA into CDP-diacylglycerol. Fifth, CDP-diacylglycerol--glycerol-3-phosphate 3-phosphatidyltransferase synthesizes phosphatidylglycerophosphate (PGP). Sixth, phosphatidylglycerophosphatase and protein-tyrosine phosphatase dephosphorylates PGP to form phosphatidylglycerol (PG). Last, cardiolipin synthase catalyzes the synthesis of cardiolipin by transferring a phosphatidyl group from a second CDP-diacylglycerol to PG. It requires a divalent metal cation cofactor.

References:
PMID 16678169, PMID 21173190, PMID 22409430, PMID 18238778, PMID 16460752, PMID 24549054, PMID 7772607, PMID 14702039, PMID 17974005